One subsystem of AGORA 1.03 Nevskia ramosa DSM 11499, a genome-scale metabolic model of Nevskia ramosa DSM 11499: 23 reactions and 20 genes.

1. pyruvate carboxylase, EC 6.4.1.1
   ATP + Bicarbonate + pyruvate => ADP + H+ + Oxaloacetate + phosphate  (cytosol)
   Genes: g.207204.CDS.171

2. citrate synthase, EC 2.3.3.1, 2.3.3.16, 2.3.3.3
   Acetyl-CoA + H2O + Oxaloacetate => Citrate + CoA + H+  (cytosol)

3. Aconitase, EC 4.2.1.3
   Citrate <=> Isocitrate  (cytosol)
   Genes: unknown gene and g.207204.CDS.1200 and g.207204.CDS.1277 and unknown genes

4. aconitase (half-reaction B, Isocitrate hydro-lyase), EC 4.2.1.3
   cis-Aconitate + H2O <=> Isocitrate  (cytosol)
   Genes: g.207204.CDS.1200 or (unknown gene and g.207204.CDS.1277)

5. isocitrate dehydrogenase NAD, EC 1.1.1.286, 1.1.1.41
   Isocitrate + NAD+ <=> 2-Oxoglutarate + CO2 + NADH  (cytosol)
   Genes: g.207204.CDS.2327

6. 2-oxoglutarate dehydrogenase
   2-Oxoglutarate + H+ + Thiamine diphosphate => 3-Carboxy-1-hydroxypropyl-ThPP + CO2  (cytosol)
   Genes: g.207204.CDS.876

7. 3-Carboxy-1-hydroxypropyl-ThPP:lipoamide
   3-Carboxy-1-hydroxypropyl-ThPP + lipoamide <=> S-Succinyldihydrolipoamide + Thiamine diphosphate  (cytosol)
   Genes: g.207204.CDS.876

8. Isocitrate Dehydrogenase (NADP)
   Isocitrate + NADP+ => 2-Oxoglutarate + CO2 + NADPH  (cytosol)

9. Isocitrate lyase, EC 4.1.3.1
   Isocitrate => glyoxylate + Succinate  (cytosol)
   Genes: g.207204.CDS.891

10. succinate dehydrogenase, EC 1.3.5.1
   FAD + Succinate <=> FADH2 + Fumarate  (cytosol)
   Genes: g.207204.CDS.3965 or g.207204.CDS.3975 or (g.207204.CDS.3983 and unknown gene and g.207204.CDS.3978)

11. fumarate reductase
   Fumarate + Menaquinol 8 => Menaquinone 8 + Succinate  (cytosol)
   Genes: g.207204.CDS.3983 or (unknown gene and g.207204.CDS.3965 and unknown genes and g.207204.CDS.3975) or (g.207204.CDS.3978 and g.207204.CDS.3983)

12. succinate dehydrogenase (irreversible)
   Ubiquinone-8 + Succinate => Fumarate + Ubiquinol-8  (cytosol)
   Genes: g.207204.CDS.3983 or (g.207204.CDS.3975 and unknown genes and g.207204.CDS.3965 and unknown gene) or (g.207204.CDS.3978 and g.207204.CDS.3983)

13. fumarate reductase, EC 1.3.99.1
   2-Demethylmenaquinol 8 + Fumarate => 2-Demethylmenaquinone 8 + Succinate  (cytosol)
   Genes: g.207204.CDS.3983 or (unknown gene and g.207204.CDS.3975 and unknown gene and g.207204.CDS.3965 and unknown genes or (g.207204.CDS.3983 and g.207204.CDS.3978)

14. succinyl-CoA synthetase (ADP-forming), EC 6.2.1.5
   ATP + CoA + Succinate <=> ADP + phosphate + Succinyl-CoA  (cytosol)
   Genes: g.207204.CDS.3354 and g.207204.CDS.3740

15. succinyl-CoA:enzyme N6-(dihydrolipoyl)lysine S-succinyltransferase, irreversible
   dihydrolipoamide + Succinyl-CoA => S-Succinyldihydrolipoamide + CoA  (cytosol)
   Genes: g.207204.CDS.336

16. fumarate reductase
   Fumarate + Ubiquinol-8 => Ubiquinone-8 + Succinate  (cytosol)

17. Fumarase, EC 4.2.1.2
   Fumarate + H2O <=> (S)-malate(2-)  (cytosol)
   Genes: g.207204.CDS.2717 or g.207204.CDS.3648

18. Malate Dehydrogenase, EC 1.1.1.299, 1.1.1.37
   (S)-malate(2-) + NAD+ <=> H+ + NADH + Oxaloacetate  (cytosol)
   Genes: g.207204.CDS.1430 or g.207204.CDS.1430

19. ITP oxaloacetate carboxy lyase adding ITP phosphoenolpyruvate forming, irreversible
   ITP(3-) + Oxaloacetate => CO2 + IDP(3-) + Phosphoenolpyruvate  (cytosol)
   Genes: g.207204.CDS.1341

20. Oxaloacetate synthase, reversible
   Citrate + CoA + H+ <=> Acetyl-CoA + H2O + Oxaloacetate  (cytosol)
   Genes: g.207204.CDS.966 or g.207204.CDS.756

21. phosphoenolpyruvate carboxykinase, EC 4.1.1.49
   ATP + Oxaloacetate => ADP + CO2 + Phosphoenolpyruvate  (cytosol)
   Genes: g.207204.CDS.1010

22. aconitase (half-reaction A, Citrate hydro-lyase), EC 4.2.1.3
   Citrate <=> cis-Aconitate + H2O  (cytosol)
   Genes: g.207204.CDS.1200 or (unknown gene and g.207204.CDS.1277)

23. succinate dehyrdogenase
   FADH2 + Ubiquinone-8 <=> FAD + Ubiquinol-8  (cytosol)
   Genes: (g.207204.CDS.3978 and g.207204.CDS.3983) or g.207204.CDS.3965 or g.207204.CDS.3975

Genes: g.207204.CDS.876, g.207204.CDS.1200, g.207204.CDS.1277, g.207204.CDS.3983, g.207204.CDS.3965, g.207204.CDS.3975, g.207204.CDS.3978, g.207204.CDS.2717, g.207204.CDS.3648, g.207204.CDS.2327, g.207204.CDS.891, g.207204.CDS.1430, g.207204.CDS.1341, g.207204.CDS.966, g.207204.CDS.756, g.207204.CDS.171, g.207204.CDS.1010, g.207204.CDS.3354, g.207204.CDS.3740, g.207204.CDS.336

Subsystem: Citric acid cycle